Sulfur cycle - Methylobacterium tardum
KEGG pathway mtad01320
Organism: Methylobacterium tardum (Prokaryotes > Bacteria > Alphaproteobacteria > Methylobacterium)
Projected from a reference pathway through KEGG orthologs, so not all of it need apply to this organism.
Class: Pathway map

[Assimilatory sulfate reduction, sulfate => H2S (module M00176, complete in this genome)]
(1) Sulfate => Adenylyl sulfate. ATP + Sulfate <=> Diphosphate + Adenylyl sulfate (R00529, EC 2.7.7.4). Catalysed by sulfate adenylyltransferase subunit 1: cysN (M6G65_06085); sulfate adenylyltransferase subunit 2: cysD (M6G65_06090).
(2) Adenylyl sulfate => 3'-Phosphoadenylyl sulfate. ATP + Adenylyl sulfate <=> ADP + 3'-Phosphoadenylyl sulfate (R00509, EC 2.7.1.25). Catalysed by adenylylsulfate kinase: cysC (M6G65_04370), cysC (M6G65_05510).
(3) 3'-Phosphoadenylyl sulfate => Sulfite. Thioredoxin + 3'-Phosphoadenylyl sulfate <=> Thioredoxin disulfide + Sulfite + Adenosine 3',5'-bisphosphate (R02021, EC 1.8.4.8). Catalysed by phosphoadenosine phosphosulfate reductase: M6G65_06095.
(4) Sulfite => Hydrogen sulfide. Hydrogen sulfide + 3 NADP+ + 3 H2O <=> Sulfite + 3 NADPH + 3 H+ (R00858, EC 1.8.1.2). Catalysed by sulfite reductase (NADPH) flavoprotein alpha-component: M6G65_06105, M6G65_12815; sulfite reductase (NADPH) hemoprotein beta-component: M6G65_06110.

[Further reactions]
  Thiosulfate => Sulfate. Thiosulfate + 5 H2O + 8 Ferricytochrome c <=> 2 Sulfate + 8 Ferrocytochrome c + 10 H+ (R10151). Catalysed by L-cysteine S-thiosulfotransferase: soxA (M6G65_15160); L-cysteine S-thiosulfotransferase: soxX (M6G65_15145); sulfane dehydrogenase subunit SoxC: soxC (M6G65_11270); sulfur-oxidizing protein SoxY: M6G65_10700, M6G65_15150; sulfur-oxidizing protein SoxZ: M6G65_15155; S-disulfanyl-L-cysteine oxidoreductase SoxD: M6G65_11275.
  Hydrogen sulfide => Sulfur. Hydrogen sulfide + 2 Ferricytochrome c <=> Sulfur + 2 Ferrocytochrome c + 2 H+ (R09499, EC 1.8.2.3). Catalysed by sulfide dehydrogenase [flavocytochrome c] flavoprotein chain: M6G65_15140; cytochrome subunit of sulfide dehydrogenase: M6G65_15135.
  Hydrogen sulfide => L-Cysteine. O-Acetyl-L-serine + Hydrogen sulfide <=> L-Cysteine + Acetate (R00897, EC 2.5.1.47). Catalysed by cysteine synthase: M6G65_05930, cysK (M6G65_31690).

[Modules complete in this genome]
  Cysteine biosynthesis, serine => cysteine (M00021)
  Assimilatory sulfate reduction, sulfate => H2S (M00176)
  Sulfide oxidation, sulfide => sulfur (M00985)
